One subsystem of Automatically generated model for Zebrafish-Skin-het - Zebrafish-Skin-het (SimonLammmm/ad-pd-retinoid), a genome-scale metabolic model of an organism or community that the file does not name: 3 reactions.
The model file names no subsystems; reactions are grouped by the subsystem or pathway that their identifiers have in BiGG, VMH, KEGG or MetaCyc, so a group may be only a fragment of its pathway.

reaction | equation | compartment | EC | gene rule | PMID
L-Arabitol:NAD+ 1-oxidoreductase [cytosol] | NAD+ + L Arabinitol C5H12O5 <-> NADH + H+ + L-Arabinose | cytoplasm | 1.1.1.21 | - | -
L-Arabitol:NADP+ 1-oxidoreductase [cytosol] | NADP+ + L Arabinitol C5H12O5 <-> NADPH + H+ + L-Arabinose | cytoplasm | 1.1.1.21 | - | -
Propane-1,2-diol:NAD+ 1-oxidoreductase [cytosol] | NADP+ + 1,2-Propanediol <-> NADPH + H+ + L-Lactaldehyde | cytoplasm | 1.1.1.21 | - | -

Subsystem: Pentose and glucuronate interconversions